A KEGG organism pathway
Organism: Myotis myotis (greater mouse-eared bat) (Eukaryotes > Animals > Mammals > Chiroptera) (part 1 of 15)
Genes are placed on KEGG's reference pathway by orthology. The organism may not use every step.

Reaction sequence 1
1) Acetyl-[acyl-carrier protein] + Malonyl-[acyl-carrier protein] <=> Acetoacetyl-[acp]. Acetyl-[acyl-carrier protein] + Malonyl-[acyl-carrier protein] <=> Acetoacetyl-[acp] + CO2 + Acyl-carrier protein (R04355, EC 2.3.1.179, 2.3.1.85). Catalysed by fatty acid synthase, animal type: FASN (118671637); 3-oxoacyl-[acyl-carrier-protein] synthase II: OXSM (118668243).
2) Acetoacetyl-[acp] <=> (3R)-3-Hydroxybutanoyl-[acyl-carrier protein]. (3R)-3-Hydroxybutanoyl-[acyl-carrier protein] + NADP+ <=> Acetoacetyl-[acp] + NADPH + H+ (R04533, EC 2.3.1.85, 1.1.1.-). Catalysed by fatty acid synthase, animal type: FASN; carbonyl reductase 4 / 3-oxoacyl-[acyl-carrier protein] reductase beta subunit: CBR4 (118659072).
3) (3R)-3-Hydroxybutanoyl-[acyl-carrier protein] <=> But-2-enoyl-[acyl-carrier protein]. (3R)-3-Hydroxybutanoyl-[acyl-carrier protein] <=> But-2-enoyl-[acyl-carrier protein] + H2O (R04428, EC 2.3.1.85, 4.2.1.-). Catalysed by fatty acid synthase, animal type: FASN; 3-hydroxyacyl-thioester dehydratase, animal type: 118667945.
4) But-2-enoyl-[acyl-carrier protein] <=> Butyryl-[acp]. Butyryl-[acp] + NADP+ <=> But-2-enoyl-[acyl-carrier protein] + NADPH + H+ (R04430, EC 2.3.1.85, 1.3.1.-). Catalysed by fatty acid synthase, animal type: FASN; mitochondrial enoyl-[acyl-carrier protein] reductase / trans-2-enoyl-CoA reductase: MECR (118675051).
5) Butyryl-[acp] + Malonyl-[acyl-carrier protein] <=> 3-Oxohexanoyl-[acp]. Butyryl-[acp] + Malonyl-[acyl-carrier protein] <=> 3-Oxohexanoyl-[acp] + CO2 + Acyl-carrier protein (R04952, EC 2.3.1.179, 2.3.1.85). Catalysed by fatty acid synthase, animal type: FASN; 3-oxoacyl-[acyl-carrier-protein] synthase II: OXSM.
6) 3-Oxohexanoyl-[acp] <=> (3R)-3-Hydroxyhexanoyl-[acyl-carrier protein]. (3R)-3-Hydroxyhexanoyl-[acyl-carrier protein] + NADP+ <=> 3-Oxohexanoyl-[acp] + NADPH + H+ (R04953, EC 2.3.1.85, 1.1.1.-). Catalysed by fatty acid synthase, animal type: FASN; carbonyl reductase 4 / 3-oxoacyl-[acyl-carrier protein] reductase beta subunit: CBR4.
7) (3R)-3-Hydroxyhexanoyl-[acyl-carrier protein] <=> trans-Hex-2-enoyl-[acp]. (3R)-3-Hydroxyhexanoyl-[acyl-carrier protein] <=> trans-Hex-2-enoyl-[acp] + H2O (R04954, EC 2.3.1.85, 4.2.1.-). Catalysed by fatty acid synthase, animal type: FASN; 3-hydroxyacyl-thioester dehydratase, animal type: 118667945.
8) trans-Hex-2-enoyl-[acp] <=> Hexanoyl-[acp]. Hexanoyl-[acp] + NADP+ <=> trans-Hex-2-enoyl-[acp] + NADPH + H+ (R04956, EC 2.3.1.85, 1.3.1.-). Catalysed by fatty acid synthase, animal type: FASN; mitochondrial enoyl-[acyl-carrier protein] reductase / trans-2-enoyl-CoA reductase: MECR.
9) Hexanoyl-[acp] + Malonyl-[acyl-carrier protein] <=> 3-Oxooctanoyl-[acp]. Hexanoyl-[acp] + Malonyl-[acyl-carrier protein] <=> 3-Oxooctanoyl-[acp] + CO2 + Acyl-carrier protein (R04957, EC 2.3.1.179, 2.3.1.85). Catalysed by fatty acid synthase, animal type: FASN; 3-oxoacyl-[acyl-carrier-protein] synthase II: OXSM.
10) 3-Oxooctanoyl-[acp] <=> (3R)-3-Hydroxyoctanoyl-[acyl-carrier protein]. (3R)-3-Hydroxyoctanoyl-[acyl-carrier protein] + NADP+ <=> 3-Oxooctanoyl-[acp] + NADPH + H+ (R04536, EC 2.3.1.85, 1.1.1.-). Catalysed by fatty acid synthase, animal type: FASN; carbonyl reductase 4 / 3-oxoacyl-[acyl-carrier protein] reductase beta subunit: CBR4.
11) (3R)-3-Hydroxyoctanoyl-[acyl-carrier protein] <=> trans-Oct-2-enoyl-[acp]. (3R)-3-Hydroxyoctanoyl-[acyl-carrier protein] <=> trans-Oct-2-enoyl-[acp] + H2O (R04537, EC 2.3.1.85, 4.2.1.-). Catalysed by fatty acid synthase, animal type: FASN; 3-hydroxyacyl-thioester dehydratase, animal type: 118667945.
12) trans-Oct-2-enoyl-[acp] <=> Octanoyl-[acp]. Octanoyl-[acp] + NADP+ <=> trans-Oct-2-enoyl-[acp] + NADPH + H+ (R04959, EC 2.3.1.85, 1.3.1.-). Catalysed by fatty acid synthase, animal type: FASN; mitochondrial enoyl-[acyl-carrier protein] reductase / trans-2-enoyl-CoA reductase: MECR.
13) Octanoyl-[acp] + Malonyl-[acyl-carrier protein] <=> 3-Oxodecanoyl-[acp]. Octanoyl-[acp] + Malonyl-[acyl-carrier protein] <=> 3-Oxodecanoyl-[acp] + CO2 + Acyl-carrier protein (R04960, EC 2.3.1.179, 2.3.1.85). Catalysed by fatty acid synthase, animal type: FASN; 3-oxoacyl-[acyl-carrier-protein] synthase II: OXSM.
14) 3-Oxodecanoyl-[acp] <=> (3R)-3-Hydroxydecanoyl-[acyl-carrier protein]. (3R)-3-Hydroxydecanoyl-[acyl-carrier protein] + NADP+ <=> 3-Oxodecanoyl-[acp] + NADPH (R04534, EC 2.3.1.85, 1.1.1.-). Catalysed by fatty acid synthase, animal type: FASN; carbonyl reductase 4 / 3-oxoacyl-[acyl-carrier protein] reductase beta subunit: CBR4.
15) (3R)-3-Hydroxydecanoyl-[acyl-carrier protein] <=> trans-Dec-2-enoyl-[acp]. (3R)-3-Hydroxydecanoyl-[acyl-carrier protein] <=> trans-Dec-2-enoyl-[acp] + H2O (R04535, EC 2.3.1.85, 4.2.1.-). Catalysed by fatty acid synthase, animal type: FASN; 3-hydroxyacyl-thioester dehydratase, animal type: 118667945.
16) trans-Dec-2-enoyl-[acp] <=> Decanoyl-[acp]. Decanoyl-[acp] + NADP+ <=> trans-Dec-2-enoyl-[acp] + NADPH + H+ (R04962, EC 2.3.1.85, 1.3.1.-). Catalysed by fatty acid synthase, animal type: FASN; mitochondrial enoyl-[acyl-carrier protein] reductase / trans-2-enoyl-CoA reductase: MECR.
17) Decanoyl-[acp] + Malonyl-[acyl-carrier protein] <=> 3-Oxododecanoyl-[acp]. Decanoyl-[acp] + Malonyl-[acyl-carrier protein] <=> 3-Oxododecanoyl-[acp] + CO2 + Acyl-carrier protein (R04963, EC 2.3.1.179, 2.3.1.85). Catalysed by fatty acid synthase, animal type: FASN; 3-oxoacyl-[acyl-carrier-protein] synthase II: OXSM.
18) 3-Oxododecanoyl-[acp] <=> (3R)-3-Hydroxydodecanoyl-[acyl-carrier protein]. (3R)-3-Hydroxydodecanoyl-[acyl-carrier protein] + NADP+ <=> 3-Oxododecanoyl-[acp] + NADPH + H+ (R04964, EC 2.3.1.85, 1.1.1.-). Catalysed by fatty acid synthase, animal type: FASN; carbonyl reductase 4 / 3-oxoacyl-[acyl-carrier protein] reductase beta subunit: CBR4.
19) (3R)-3-Hydroxydodecanoyl-[acyl-carrier protein] <=> trans-Dodec-2-enoyl-[acp]. (3R)-3-Hydroxydodecanoyl-[acyl-carrier protein] <=> trans-Dodec-2-enoyl-[acp] + H2O (R04965, EC 2.3.1.85, 4.2.1.-). Catalysed by fatty acid synthase, animal type: FASN; 3-hydroxyacyl-thioester dehydratase, animal type: 118667945.
20) trans-Dodec-2-enoyl-[acp] <=> Dodecanoyl-[acyl-carrier protein]. Dodecanoyl-[acyl-carrier protein] + NADP+ <=> trans-Dodec-2-enoyl-[acp] + NADPH + H+ (R04725, EC 2.3.1.85, 1.3.1.-). Catalysed by fatty acid synthase, animal type: FASN; mitochondrial enoyl-[acyl-carrier protein] reductase / trans-2-enoyl-CoA reductase: MECR.
21) Dodecanoyl-[acyl-carrier protein] + Malonyl-[acyl-carrier protein] <=> 3-Oxotetradecanoyl-[acp]. Dodecanoyl-[acyl-carrier protein] + Malonyl-[acyl-carrier protein] <=> 3-Oxotetradecanoyl-[acp] + CO2 + Acyl-carrier protein (R04726, EC 2.3.1.179, 2.3.1.85). Catalysed by fatty acid synthase, animal type: FASN; 3-oxoacyl-[acyl-carrier-protein] synthase II: OXSM.
22) 3-Oxotetradecanoyl-[acp] <=> (3R)-3-Hydroxytetradecanoyl-[acyl-carrier protein]. (3R)-3-Hydroxytetradecanoyl-[acyl-carrier protein] + NADP+ <=> 3-Oxotetradecanoyl-[acp] + NADPH + H+ (R04566, EC 2.3.1.85, 1.1.1.-). Catalysed by fatty acid synthase, animal type: FASN; carbonyl reductase 4 / 3-oxoacyl-[acyl-carrier protein] reductase beta subunit: CBR4.
23) (3R)-3-Hydroxytetradecanoyl-[acyl-carrier protein] <=> trans-Tetradec-2-enoyl-[acp]. (3R)-3-Hydroxytetradecanoyl-[acyl-carrier protein] <=> trans-Tetradec-2-enoyl-[acp] + H2O (R04568, EC 2.3.1.85, 4.2.1.-). Catalysed by fatty acid synthase, animal type: FASN; 3-hydroxyacyl-thioester dehydratase, animal type: 118667945.
24) trans-Tetradec-2-enoyl-[acp] <=> Tetradecanoyl-[acp]. Tetradecanoyl-[acp] + NADP+ <=> trans-Tetradec-2-enoyl-[acp] + NADPH + H+ (R04967, EC 2.3.1.85, 1.3.1.-). Catalysed by fatty acid synthase, animal type: FASN; mitochondrial enoyl-[acyl-carrier protein] reductase / trans-2-enoyl-CoA reductase: MECR.
25) Tetradecanoyl-[acp] + Malonyl-[acyl-carrier protein] <=> 3-Oxohexadecanoyl-[acp]. Tetradecanoyl-[acp] + Malonyl-[acyl-carrier protein] <=> 3-Oxohexadecanoyl-[acp] + CO2 + Acyl-carrier protein (R04968, EC 2.3.1.179, 2.3.1.85). Catalysed by fatty acid synthase, animal type: FASN; 3-oxoacyl-[acyl-carrier-protein] synthase II: OXSM.
26) 3-Oxohexadecanoyl-[acp] <=> (3R)-3-Hydroxypalmitoyl-[acyl-carrier protein]. (3R)-3-Hydroxypalmitoyl-[acyl-carrier protein] + NADP+ <=> 3-Oxohexadecanoyl-[acp] + NADPH + H+ (R04543, EC 2.3.1.85, 1.1.1.-). Catalysed by fatty acid synthase, animal type: FASN; carbonyl reductase 4 / 3-oxoacyl-[acyl-carrier protein] reductase beta subunit: CBR4.
27) (3R)-3-Hydroxypalmitoyl-[acyl-carrier protein] <=> trans-Hexadec-2-enoyl-[acp]. (3R)-3-Hydroxypalmitoyl-[acyl-carrier protein] <=> trans-Hexadec-2-enoyl-[acp] + H2O (R04544, EC 2.3.1.85, 4.2.1.-). Catalysed by fatty acid synthase, animal type: FASN; 3-hydroxyacyl-thioester dehydratase, animal type: 118667945.
28) trans-Hexadec-2-enoyl-[acp] <=> Hexadecanoyl-[acp]. Hexadecanoyl-[acp] + NADP+ <=> trans-Hexadec-2-enoyl-[acp] + NADPH + H+ (R04970, EC 2.3.1.85, 1.3.1.-). Catalysed by fatty acid synthase, animal type: FASN; mitochondrial enoyl-[acyl-carrier protein] reductase / trans-2-enoyl-CoA reductase: MECR.

Reaction sequence 2
1) Palmitoyl-CoA <=> trans-Hexadec-2-enoyl-CoA. Palmitoyl-CoA + FAD <=> trans-Hexadec-2-enoyl-CoA + FADH2 (R01279, EC 1.3.3.6, 1.3.8.7, 1.3.8.8, 1.3.8.9). Catalysed by acyl-CoA oxidase: ACOX3 (118666083), ACOX1 (118671140); acyl-CoA dehydrogenase: ACADM (118676294); long-chain-acyl-CoA dehydrogenase: ACADL (118661430); very long chain acyl-CoA dehydrogenase: ACADVL (118672042).
2) trans-Hexadec-2-enoyl-CoA <=> (S)-3-Hydroxyhexadecanoyl-CoA. (S)-3-Hydroxyhexadecanoyl-CoA <=> trans-Hexadec-2-enoyl-CoA + H2O (R04738, EC 4.2.1.17). Catalysed by enoyl-CoA hydratase: ECHS1 (118669672); enoyl-CoA hydratase / 3-hydroxyacyl-CoA dehydrogenase / 3,2-trans-enoyl-CoA isomerase: EHHADH (118676759); enoyl-CoA hydratase / long-chain 3-hydroxyacyl-CoA dehydrogenase: HADHA (118669207).
3) (S)-3-Hydroxyhexadecanoyl-CoA <=> 3-Oxopalmitoyl-CoA. (S)-3-Hydroxyhexadecanoyl-CoA + NAD+ <=> 3-Oxopalmitoyl-CoA + NADH + H+ (R04737, EC 1.1.1.211, 1.1.1.35). Catalysed by 3-hydroxyacyl-CoA dehydrogenase: HADH (118673159); enoyl-CoA hydratase / 3-hydroxyacyl-CoA dehydrogenase / 3,2-trans-enoyl-CoA isomerase: EHHADH; enoyl-CoA hydratase / long-chain 3-hydroxyacyl-CoA dehydrogenase: HADHA.
4) 3-Oxopalmitoyl-CoA <=> Tetradecanoyl-CoA + Acetyl-CoA. Tetradecanoyl-CoA + Acetyl-CoA <=> CoA + 3-Oxopalmitoyl-CoA (R03991, EC 2.3.1.16). Catalysed by acetyl-CoA acyltransferase 2: ACAA2 (118663396); acetyl-CoA acyltransferase: HADHB (118669209); acetyl-CoA acyltransferase 1: ACAA1 (118668343).
5) Tetradecanoyl-CoA <=> trans-Tetradec-2-enoyl-CoA. Tetradecanoyl-CoA + FAD <=> trans-Tetradec-2-enoyl-CoA + FADH2 (R03990, EC 1.3.3.6, 1.3.8.7, 1.3.8.8, 1.3.8.9). Catalysed by acyl-CoA oxidase: ACOX3, ACOX1; acyl-CoA dehydrogenase: ACADM; long-chain-acyl-CoA dehydrogenase: ACADL; very long chain acyl-CoA dehydrogenase: ACADVL.
6) trans-Tetradec-2-enoyl-CoA <=> (S)-3-Hydroxytetradecanoyl-CoA. (S)-3-Hydroxytetradecanoyl-CoA <=> trans-Tetradec-2-enoyl-CoA + H2O (R04740, EC 4.2.1.17). Catalysed by enoyl-CoA hydratase: ECHS1; enoyl-CoA hydratase / 3-hydroxyacyl-CoA dehydrogenase / 3,2-trans-enoyl-CoA isomerase: EHHADH; enoyl-CoA hydratase / long-chain 3-hydroxyacyl-CoA dehydrogenase: HADHA.
7) (S)-3-Hydroxytetradecanoyl-CoA <=> 3-Oxotetradecanoyl-CoA. (S)-3-Hydroxytetradecanoyl-CoA + NAD+ <=> 3-Oxotetradecanoyl-CoA + NADH (R04739, EC 1.1.1.211, 1.1.1.35). Catalysed by 3-hydroxyacyl-CoA dehydrogenase: HADH; enoyl-CoA hydratase / 3-hydroxyacyl-CoA dehydrogenase / 3,2-trans-enoyl-CoA isomerase: EHHADH; enoyl-CoA hydratase / long-chain 3-hydroxyacyl-CoA dehydrogenase: HADHA.
8) 3-Oxotetradecanoyl-CoA <=> Lauroyl-CoA + Acetyl-CoA. Lauroyl-CoA + Acetyl-CoA <=> CoA + 3-Oxotetradecanoyl-CoA (R03858, EC 2.3.1.16). Catalysed by acetyl-CoA acyltransferase 2: ACAA2; acetyl-CoA acyltransferase: HADHB; acetyl-CoA acyltransferase 1: ACAA1.
9) Lauroyl-CoA <=> 2-trans-Dodecenoyl-CoA. Lauroyl-CoA + FAD <=> 2-trans-Dodecenoyl-CoA + FADH2 (R03857, EC 1.3.3.6, 1.3.8.7, 1.3.8.8). Catalysed by acyl-CoA oxidase: ACOX3, ACOX1; acyl-CoA dehydrogenase: ACADM; long-chain-acyl-CoA dehydrogenase: ACADL.
10) 2-trans-Dodecenoyl-CoA <=> (S)-3-Hydroxydodecanoyl-CoA. (S)-3-Hydroxydodecanoyl-CoA <=> 2-trans-Dodecenoyl-CoA + H2O (R04170, EC 4.2.1.17). Catalysed by enoyl-CoA hydratase: ECHS1; enoyl-CoA hydratase / 3-hydroxyacyl-CoA dehydrogenase / 3,2-trans-enoyl-CoA isomerase: EHHADH; enoyl-CoA hydratase / long-chain 3-hydroxyacyl-CoA dehydrogenase: HADHA.
11) (S)-3-Hydroxydodecanoyl-CoA <=> 3-Oxododecanoyl-CoA. (S)-3-Hydroxydodecanoyl-CoA + NAD+ <=> 3-Oxododecanoyl-CoA + NADH + H+ (R04741, EC 1.1.1.211, 1.1.1.35). Catalysed by 3-hydroxyacyl-CoA dehydrogenase: HADH; enoyl-CoA hydratase / 3-hydroxyacyl-CoA dehydrogenase / 3,2-trans-enoyl-CoA isomerase: EHHADH; enoyl-CoA hydratase / long-chain 3-hydroxyacyl-CoA dehydrogenase: HADHA.
12) 3-Oxododecanoyl-CoA <=> Decanoyl-CoA + Acetyl-CoA. Decanoyl-CoA + Acetyl-CoA <=> CoA + 3-Oxododecanoyl-CoA (R04742, EC 2.3.1.16). Catalysed by acetyl-CoA acyltransferase 2: ACAA2; acetyl-CoA acyltransferase: HADHB; acetyl-CoA acyltransferase 1: ACAA1.
13) Decanoyl-CoA <=> trans-Dec-2-enoyl-CoA. Decanoyl-CoA + FAD <=> trans-Dec-2-enoyl-CoA + FADH2 (R04754, EC 1.3.3.6, 1.3.8.7, 1.3.8.8). Catalysed by acyl-CoA oxidase: ACOX3, ACOX1; acyl-CoA dehydrogenase: ACADM; long-chain-acyl-CoA dehydrogenase: ACADL.
14) trans-Dec-2-enoyl-CoA <=> (S)-Hydroxydecanoyl-CoA. (S)-Hydroxydecanoyl-CoA <=> trans-Dec-2-enoyl-CoA + H2O (R04744, EC 4.2.1.17). Catalysed by enoyl-CoA hydratase: ECHS1; enoyl-CoA hydratase / 3-hydroxyacyl-CoA dehydrogenase / 3,2-trans-enoyl-CoA isomerase: EHHADH; enoyl-CoA hydratase / long-chain 3-hydroxyacyl-CoA dehydrogenase: HADHA.
15) (S)-Hydroxydecanoyl-CoA <=> 3-Oxodecanoyl-CoA. (S)-Hydroxydecanoyl-CoA + NAD+ <=> 3-Oxodecanoyl-CoA + NADH + H+ (R04743, EC 1.1.1.211, 1.1.1.35). Catalysed by 3-hydroxyacyl-CoA dehydrogenase: HADH; enoyl-CoA hydratase / 3-hydroxyacyl-CoA dehydrogenase / 3,2-trans-enoyl-CoA isomerase: EHHADH; enoyl-CoA hydratase / long-chain 3-hydroxyacyl-CoA dehydrogenase: HADHA.
16) 3-Oxodecanoyl-CoA <=> Octanoyl-CoA + Acetyl-CoA. Octanoyl-CoA + Acetyl-CoA <=> CoA + 3-Oxodecanoyl-CoA (R03778, EC 2.3.1.16). Catalysed by acetyl-CoA acyltransferase 2: ACAA2; acetyl-CoA acyltransferase: HADHB; acetyl-CoA acyltransferase 1: ACAA1.
17) Octanoyl-CoA <=> trans-Oct-2-enoyl-CoA. Octanoyl-CoA + FAD <=> trans-Oct-2-enoyl-CoA + FADH2 (R03777, EC 1.3.3.6, 1.3.8.7, 1.3.8.8). Catalysed by acyl-CoA oxidase: ACOX3, ACOX1; acyl-CoA dehydrogenase: ACADM; long-chain-acyl-CoA dehydrogenase: ACADL.
18) trans-Oct-2-enoyl-CoA <=> (S)-3-Hydroxyoctanoyl-CoA. (S)-3-Hydroxyoctanoyl-CoA <=> trans-Oct-2-enoyl-CoA + H2O (R04746, EC 4.2.1.17). Catalysed by enoyl-CoA hydratase: ECHS1; enoyl-CoA hydratase / 3-hydroxyacyl-CoA dehydrogenase / 3,2-trans-enoyl-CoA isomerase: EHHADH; enoyl-CoA hydratase / long-chain 3-hydroxyacyl-CoA dehydrogenase: HADHA.
19) (S)-3-Hydroxyoctanoyl-CoA <=> 3-Oxooctanoyl-CoA. (S)-3-Hydroxyoctanoyl-CoA + NAD+ <=> 3-Oxooctanoyl-CoA + NADH + H+ (R04745, EC 1.1.1.211, 1.1.1.35). Catalysed by 3-hydroxyacyl-CoA dehydrogenase: HADH; enoyl-CoA hydratase / 3-hydroxyacyl-CoA dehydrogenase / 3,2-trans-enoyl-CoA isomerase: EHHADH; enoyl-CoA hydratase / long-chain 3-hydroxyacyl-CoA dehydrogenase: HADHA.
20) 3-Oxooctanoyl-CoA <=> Hexanoyl-CoA + Acetyl-CoA. Hexanoyl-CoA + Acetyl-CoA <=> CoA + 3-Oxooctanoyl-CoA (R04747, EC 2.3.1.16). Catalysed by acetyl-CoA acyltransferase 2: ACAA2; acetyl-CoA acyltransferase: HADHB; acetyl-CoA acyltransferase 1: ACAA1.
21) Hexanoyl-CoA <=> trans-Hex-2-enoyl-CoA. Hexanoyl-CoA + FAD <=> trans-Hex-2-enoyl-CoA + FADH2 (R04751, EC 1.3.3.6, 1.3.8.1, 1.3.8.5, 1.3.8.7, 1.3.8.8). Catalysed by acyl-CoA oxidase: ACOX3, ACOX1; butyryl-CoA dehydrogenase: ACADS (118678610); acyl-CoA dehydrogenase: ACADM; long-chain-acyl-CoA dehydrogenase: ACADL; short-chain 2-methylacyl-CoA dehydrogenase: ACADSB (118669618).
22) trans-Hex-2-enoyl-CoA <=> (S)-Hydroxyhexanoyl-CoA. (S)-Hydroxyhexanoyl-CoA <=> trans-Hex-2-enoyl-CoA + H2O (R04749, EC 4.2.1.17). Catalysed by enoyl-CoA hydratase: ECHS1; enoyl-CoA hydratase / 3-hydroxyacyl-CoA dehydrogenase / 3,2-trans-enoyl-CoA isomerase: EHHADH; enoyl-CoA hydratase / long-chain 3-hydroxyacyl-CoA dehydrogenase: HADHA.
23) (S)-Hydroxyhexanoyl-CoA <=> 3-Oxohexanoyl-CoA. (S)-Hydroxyhexanoyl-CoA + NAD+ <=> 3-Oxohexanoyl-CoA + NADH + H+ (R04748, EC 1.1.1.211, 1.1.1.35). Catalysed by 3-hydroxyacyl-CoA dehydrogenase: HADH; enoyl-CoA hydratase / 3-hydroxyacyl-CoA dehydrogenase / 3,2-trans-enoyl-CoA isomerase: EHHADH; enoyl-CoA hydratase / long-chain 3-hydroxyacyl-CoA dehydrogenase: HADHA.
24) 3-Oxohexanoyl-CoA <=> Butanoyl-CoA + Acetyl-CoA. Acetyl-CoA + Butanoyl-CoA <=> CoA + 3-Oxohexanoyl-CoA (R01177, EC 2.3.1.16, 2.3.1.9). Catalysed by acetyl-CoA C-acetyltransferase: ACAT2 (118659755), ACAT1 (118664412); acetyl-CoA acyltransferase 2: ACAA2; acetyl-CoA acyltransferase: HADHB; acetyl-CoA acyltransferase 1: ACAA1.
25) Butanoyl-CoA <=> Crotonoyl-CoA. Butanoyl-CoA + FAD <=> FADH2 + Crotonoyl-CoA (R01175, EC 1.3.3.6, 1.3.8.1, 1.3.8.7). Catalysed by acyl-CoA oxidase: ACOX3, ACOX1; butyryl-CoA dehydrogenase: ACADS; acyl-CoA dehydrogenase: ACADM; short-chain 2-methylacyl-CoA dehydrogenase: ACADSB.
26) Crotonoyl-CoA <=> (S)-3-Hydroxybutanoyl-CoA. (S)-3-Hydroxybutanoyl-CoA <=> Crotonoyl-CoA + H2O (R03026, EC 4.2.1.17). Catalysed by enoyl-CoA hydratase: ECHS1; enoyl-CoA hydratase / 3-hydroxyacyl-CoA dehydrogenase / 3,2-trans-enoyl-CoA isomerase: EHHADH; enoyl-CoA hydratase / long-chain 3-hydroxyacyl-CoA dehydrogenase: HADHA.
27) (S)-3-Hydroxybutanoyl-CoA <=> Acetoacetyl-CoA. (S)-3-Hydroxybutanoyl-CoA + NAD+ <=> Acetoacetyl-CoA + NADH + H+ (R01975, EC 1.1.1.35). Catalysed by 3-hydroxyacyl-CoA dehydrogenase: HADH; enoyl-CoA hydratase / 3-hydroxyacyl-CoA dehydrogenase / 3,2-trans-enoyl-CoA isomerase: EHHADH.
28) Acetoacetyl-CoA <=> Acetyl-CoA. 2 Acetyl-CoA <=> CoA + Acetoacetyl-CoA (R00238, EC 2.3.1.16, 2.3.1.9). Catalysed by acetyl-CoA C-acetyltransferase: ACAT2, ACAT1; acetyl-CoA acyltransferase 2: ACAA2; acetyl-CoA acyltransferase: HADHB; acetyl-CoA acyltransferase 1: ACAA1.

Reaction sequence 3
1) Acyl-CoA + Acetyl-CoA => 3-Oxoacyl-CoA. Acyl-CoA + Acetyl-CoA <=> CoA + 3-Oxoacyl-CoA (R00391, EC 2.3.1.16). Catalysed by acetyl-CoA acyltransferase 2: ACAA2; acetyl-CoA acyltransferase: HADHB.
2) 3-Oxoacyl-CoA => (3S)-3-Hydroxyacyl-CoA. (3S)-3-Hydroxyacyl-CoA + NAD+ <=> 3-Oxoacyl-CoA + NADH + H+ (R01778, EC 1.1.1.211, 1.1.1.35). Catalysed by 3-hydroxyacyl-CoA dehydrogenase: HADH; enoyl-CoA hydratase / long-chain 3-hydroxyacyl-CoA dehydrogenase: HADHA.
3) (3S)-3-Hydroxyacyl-CoA => trans-2,3-Dehydroacyl-CoA. (3S)-3-Hydroxyacyl-CoA <=> trans-2,3-Dehydroacyl-CoA + H2O (R02685, EC 4.2.1.17). Catalysed by enoyl-CoA hydratase: ECHS1; enoyl-CoA hydratase / long-chain 3-hydroxyacyl-CoA dehydrogenase: HADHA.
4) trans-2,3-Dehydroacyl-CoA => Acyl-CoA. Acyl-CoA + NADP+ <=> trans-2,3-Dehydroacyl-CoA + NADPH + H+ (R07162, EC 1.3.1.38). Catalysed by mitochondrial enoyl-[acyl-carrier protein] reductase / trans-2-enoyl-CoA reductase: MECR.
5) From the substrate of step 1: Butanoyl-CoA + Acetyl-CoA <=> 3-Oxohexanoyl-CoA. Reaction R01177 (ACAT2, ACAT1, ACAA2, HADHB, ACAA1), as in step 24 of reaction sequence 2.
6) 3-Oxohexanoyl-CoA <=> (S)-Hydroxyhexanoyl-CoA. Reaction R04748 (HADH, EHHADH, HADHA), as in step 23 of reaction sequence 2.
7) (S)-Hydroxyhexanoyl-CoA <=> trans-Hex-2-enoyl-CoA. Reaction R04749 (ECHS1, EHHADH, HADHA), as in step 22 of reaction sequence 2.
8) trans-Hex-2-enoyl-CoA <=> Hexanoyl-CoA. trans-Hex-2-enoyl-CoA + NADPH + H+ <=> Hexanoyl-CoA + NADP+ (R06985, EC 1.3.1.38). Catalysed by mitochondrial enoyl-[acyl-carrier protein] reductase / trans-2-enoyl-CoA reductase: MECR.
9) Hexanoyl-CoA + Acetyl-CoA <=> 3-Oxooctanoyl-CoA. Reaction R04747 (ACAA2, HADHB, ACAA1), as in step 20 of reaction sequence 2.
10) 3-Oxooctanoyl-CoA <=> (S)-3-Hydroxyoctanoyl-CoA. Reaction R04745 (HADH, EHHADH, HADHA), as in step 19 of reaction sequence 2.
11) (S)-3-Hydroxyoctanoyl-CoA <=> trans-Oct-2-enoyl-CoA. Reaction R04746 (ECHS1, EHHADH, HADHA), as in step 18 of reaction sequence 2.
12) trans-Oct-2-enoyl-CoA <=> Octanoyl-CoA. Octanoyl-CoA + NADP+ <=> trans-Oct-2-enoyl-CoA + NADPH + H+ (R03776, EC 1.3.1.38). Catalysed by mitochondrial enoyl-[acyl-carrier protein] reductase / trans-2-enoyl-CoA reductase: MECR.
13) Octanoyl-CoA + Acetyl-CoA <=> 3-Oxodecanoyl-CoA. Reaction R03778 (ACAA2, HADHB, ACAA1), as in step 16 of reaction sequence 2.
14) 3-Oxodecanoyl-CoA <=> (S)-Hydroxydecanoyl-CoA. Reaction R04743 (HADH, EHHADH, HADHA), as in step 15 of reaction sequence 2.
15) (S)-Hydroxydecanoyl-CoA <=> trans-Dec-2-enoyl-CoA. Reaction R04744 (ECHS1, EHHADH, HADHA), as in step 14 of reaction sequence 2.
16) trans-Dec-2-enoyl-CoA <=> Decanoyl-CoA. Decanoyl-CoA + NADP+ <=> trans-Dec-2-enoyl-CoA + NADPH + H+ (R04753, EC 1.3.1.38). Catalysed by mitochondrial enoyl-[acyl-carrier protein] reductase / trans-2-enoyl-CoA reductase: MECR.
17) Decanoyl-CoA + Acetyl-CoA <=> 3-Oxododecanoyl-CoA. Reaction R04742 (ACAA2, HADHB, ACAA1), as in step 12 of reaction sequence 2.
18) 3-Oxododecanoyl-CoA <=> (S)-3-Hydroxydodecanoyl-CoA. Reaction R04741 (HADH, EHHADH, HADHA), as in step 11 of reaction sequence 2.
19) (S)-3-Hydroxydodecanoyl-CoA <=> 2-trans-Dodecenoyl-CoA. Reaction R04170 (ECHS1, EHHADH, HADHA), as in step 10 of reaction sequence 2.
20) 2-trans-Dodecenoyl-CoA <=> Lauroyl-CoA. Lauroyl-CoA + NADP+ <=> 2-trans-Dodecenoyl-CoA + NADPH + H+ (R03856, EC 1.3.1.38). Catalysed by mitochondrial enoyl-[acyl-carrier protein] reductase / trans-2-enoyl-CoA reductase: MECR.
21) Lauroyl-CoA + Acetyl-CoA <=> 3-Oxotetradecanoyl-CoA. Reaction R03858 (ACAA2, HADHB, ACAA1), as in step 8 of reaction sequence 2.
22) 3-Oxotetradecanoyl-CoA <=> (S)-3-Hydroxytetradecanoyl-CoA. Reaction R04739 (HADH, EHHADH, HADHA), as in step 7 of reaction sequence 2.
23) (S)-3-Hydroxytetradecanoyl-CoA <=> trans-Tetradec-2-enoyl-CoA. Reaction R04740 (ECHS1, EHHADH, HADHA), as in step 6 of reaction sequence 2.
24) trans-Tetradec-2-enoyl-CoA <=> Tetradecanoyl-CoA. Tetradecanoyl-CoA + NADP+ <=> trans-Tetradec-2-enoyl-CoA + NADPH + H+ (R03989, EC 1.3.1.38). Catalysed by mitochondrial enoyl-[acyl-carrier protein] reductase / trans-2-enoyl-CoA reductase: MECR.
25) Tetradecanoyl-CoA + Acetyl-CoA <=> 3-Oxopalmitoyl-CoA. Reaction R03991 (ACAA2, HADHB, ACAA1), as in step 4 of reaction sequence 2.
26) 3-Oxopalmitoyl-CoA <=> (S)-3-Hydroxyhexadecanoyl-CoA. Reaction R04737 (HADH, EHHADH, HADHA), as in step 3 of reaction sequence 2.
27) (S)-3-Hydroxyhexadecanoyl-CoA <=> trans-Hexadec-2-enoyl-CoA. Reaction R04738 (ECHS1, EHHADH, HADHA), as in step 2 of reaction sequence 2.
28) trans-Hexadec-2-enoyl-CoA <=> Palmitoyl-CoA. Palmitoyl-CoA + NADP+ <=> trans-Hexadec-2-enoyl-CoA + NADPH + H+ (R01278, EC 1.3.1.38). Catalysed by mitochondrial enoyl-[acyl-carrier protein] reductase / trans-2-enoyl-CoA reductase: MECR.

Reaction sequence 4
1) trans,trans-Farnesyl diphosphate <=> Presqualene diphosphate. 2 trans,trans-Farnesyl diphosphate <=> Diphosphate + Presqualene diphosphate (R00702, EC 2.5.1.21). Catalysed by farnesyl-diphosphate farnesyltransferase: FDFT1 (118658183).
2) Presqualene diphosphate <=> Squalene. Presqualene diphosphate + NADPH + H+ <=> Diphosphate + Squalene + NADP+ (R02872, EC 2.5.1.21). Catalysed by farnesyl-diphosphate farnesyltransferase: FDFT1.
3) Squalene <=> (S)-2,3-Epoxysqualene. Squalene + Oxygen + [Reduced NADPH---hemoprotein reductase] <=> (S)-2,3-Epoxysqualene + [Oxidized NADPH---hemoprotein reductase] + H2O (R02874, EC 1.14.14.17). Catalysed by squalene monooxygenase: SQLE (118670987).
4) (S)-2,3-Epoxysqualene <=> Lanosterol (R03199, EC 5.4.99.7). Catalysed by lanosterol synthase: LSS (118676077).
5) Lanosterol <=> 4,4-Dimethyl-5alpha-cholesta-8,14,24-trien-3beta-ol. Lanosterol + 3 [Reduced NADPH---hemoprotein reductase] + 3 Oxygen <=> 4,4-Dimethyl-5alpha-cholesta-8,14,24-trien-3beta-ol + Formate + 3 [Oxidized NADPH---hemoprotein reductase] + 4 H2O (R05640, EC 1.14.14.154). Catalysed by sterol 14alpha-demethylase: 118666242.
6) 4,4-Dimethyl-5alpha-cholesta-8,14,24-trien-3beta-ol <=> 14-Demethyllanosterol. 14-Demethyllanosterol + NADP+ <=> 4,4-Dimethyl-5alpha-cholesta-8,14,24-trien-3beta-ol + NADPH + H+ (R05639, EC 1.3.1.70). Catalysed by Delta14-sterol reductase: TM7SF2 (118665325); Delta14-sterol reductase (lamin-B receptor): LBR (118678774).
7) 14-Demethyllanosterol <=> 4alpha-Methylzymosterol-4-carboxylate. 14-Demethyllanosterol + 6 Ferrocytochrome b5 + 3 Oxygen + 6 H+ <=> 4alpha-Methylzymosterol-4-carboxylate + 6 Ferricytochrome b5 + 4 H2O (R07509, EC 1.14.18.9). Catalysed by methylsterol monooxygenase: MSMO1 (118658212), 118670801.
8) 4alpha-Methylzymosterol-4-carboxylate <=> 3-Keto-4-methylzymosterol. 4alpha-Methylzymosterol-4-carboxylate + NADP+ <=> 3-Keto-4-methylzymosterol + NADPH + H+ + CO2 (R07494, EC 1.1.1.170). Catalysed by sterol-4alpha-carboxylate 3-dehydrogenase (decarboxylating): NSDHL (118654030).
9) 3-Keto-4-methylzymosterol <=> 4alpha-Methylzymosterol. 3-Keto-4-methylzymosterol + NADPH + H+ <=> 4alpha-Methylzymosterol + NADP+ (R07495, EC 1.1.1.270). Catalysed by 17beta-estradiol 17-dehydrogenase / 3beta-hydroxysteroid 3-dehydrogenase: HSD17B7 (118673077).
10) 4alpha-Methylzymosterol <=> 4alpha-Carboxy-5alpha-cholesta-8,24-dien-3beta-ol. 4alpha-Methylzymosterol + 6 Ferrocytochrome b5 + 3 Oxygen + 6 H+ <=> 4alpha-Carboxy-5alpha-cholesta-8,24-dien-3beta-ol + 6 Ferricytochrome b5 + 4 H2O (R12403, EC 1.14.18.9). Catalysed by methylsterol monooxygenase: MSMO1, 118670801.
11) 4alpha-Carboxy-5alpha-cholesta-8,24-dien-3beta-ol <=> Zymosterone. 4alpha-Carboxy-5alpha-cholesta-8,24-dien-3beta-ol + NADP+ <=> Zymosterone + NADPH + H+ + CO2 (R12404, EC 1.1.1.170). Catalysed by sterol-4alpha-carboxylate 3-dehydrogenase (decarboxylating): NSDHL.
12) Zymosterone <=> Zymosterol. Zymosterone + NADPH + H+ <=> Zymosterol + NADP+ (R12405, EC 1.1.1.270). Catalysed by 17beta-estradiol 17-dehydrogenase / 3beta-hydroxysteroid 3-dehydrogenase: HSD17B7.
13) Zymosterol <=> 5alpha-Cholest-8-en-3beta-ol. Zymosterol + NADPH + H+ <=> 5alpha-Cholest-8-en-3beta-ol + NADP+ (R07498, EC 1.3.1.72). Catalysed by Delta24-sterol reductase: DHCR24 (118676168).
14) 5alpha-Cholest-8-en-3beta-ol <=> Lathosterol. Lathosterol <=> 5alpha-Cholest-8-en-3beta-ol (R03353, EC 5.3.3.5). Catalysed by cholestenol Delta-isomerase: EBP (118653963).
15) Lathosterol <=> 7-Dehydrocholesterol. Lathosterol + 2 Ferrocytochrome b5 + Oxygen + 2 H+ <=> 7-Dehydrocholesterol + 2 Ferricytochrome b5 + 2 H2O (R07215, EC 1.14.19.20). Catalysed by Delta7-sterol 5-desaturase: SC5D (118678221).

Name of this pathway: Metabolic pathways - Myotis myotis (greater mouse-eared bat)
KEGG pathway mmyo01100
Class: Pathway map
